AGORA2 Streptococcus agalactiae FSL S3 268: Aminosugar metabolism
Organism: Streptococcus agalactiae FSL S3 268
17 reactions and 23 genes.

- N,N-diacetylchitobiose + Water ⇌ 2 N-acetyl-D-glucosamine in the cytosol. Hexosaminidase (EC 3.2.1.52), encoded by SAG0044_RS120730. MetaNetX MNXR5635.
- N-acetyl-D-glucosamine + ATP → N-acetyl-D-glucosamine 6-phosphate(2-) + ADP + proton in the cytosol. N-Acetylglucosamine Kinase (EC 2.7.1.59), no gene assigned. Rhea 17420; KEGG R01201; MetaNetX MNXR95249.
- N-acetyl-D-glucosamine 6-phosphate(2-) + Water → Acetate + D-Glucosamine 6-phosphate in the cytosol. N-Acetylglucosamine-6-Phosphate Deacetylase (EC 3.5.1.25), encoded by WP_000170468.1 or SAG0044_RS112905. Rhea 22939; KEGG R02059; MetaNetX MNXR95528.
- D-Glucosamine 6-phosphate + Water → D-Fructose 6-phosphate + Ammonium in the cytosol. Glucosamine-6-Phosphate Deaminase (EC 3.5.99.6), encoded by SAG0044_RS111945 or WP_001263959.1. Rhea 12175; KEGG R00765; MetaNetX MNXR99905.
- D-Fructose 6-phosphate + L-glutamine → D-Glucosamine 6-phosphate + L-glutamate in the cytosol. Glutamine-Fructose-6-Phosphate Transaminase (EC 2.6.1.16), encoded by 1154802.3.1165.peg. MetaNetX MNXR100107.
- N-acetyl-D-mannosamine 6-phosphate(2-) ⇌ N-acetyl-D-glucosamine 6-phosphate(2-) in the cytosol. N-acetylmannosamine 6-phosphate epimerase (EC 5.1.3.9), encoded by WP_001120328.1 or SAG0044_RS114010. MetaNetX MNXR81674.
- UDP-glucosamine ⇌ UDP-galactosamine in the cytosol. UDPglucosamine 4-epimerase, encoded by SAG0044_RS114450 or WP_000279630.1.
- N-Acetyl-D-glucosamine 1-phosphate + proton + UTP → Diphosphate + UDP-N-acetyl-alpha-D-glucosamine(2-) in the cytosol. UDP-N-Acetylglucosamine Diphosphorylase (EC 2.7.7.23), encoded by 1154802.3.862_5_4.peg. MetaNetX MNXR105033.
- UDP-N-acetyl-alpha-D-glucosamine(2-) ⇌ UDP-N-acetyl-D-mannosamine in the cytosol. UDP-N-acetylglucosamine 2-epimerase (EC 5.1.3.14), encoded by SAG0044_RS117610 or WP_000717643.1. MetaNetX MNXR55976.
- UDP-N-acetyl-D-mannosamine + Undecaprenyl diphospho N-acetyl-glucosamine ⇌ N-Acetyl-beta-D-mannosaminyl-1,4-N-acetyl-D- glucosaminyldiphosphoundecaprenol + proton + UDP in the cytosol. beta-1,4-N-acetylmannosaminyltransferase (EC 2.4.1.187), no gene assigned. MetaNetX MNXR71097.
- Water + UDP-N-acetyl-alpha-D-glucosamine(2-) ⇌ N-acetyl-D-mannosamine + proton + UDP in the cytosol. UDP-N-acetyl-D-glucosamine 2-epimerase (Hydrolysis) (EC 3.2.1.183, 5.1.3.14, 5.1.3.7), encoded by SAG0044_RS117610 or WP_000717643.1. KEGG R00414; MetaNetX MNXR105025.
- N-acetyl-D-mannosamine + Water + Phosphoenolpyruvate → N-acetylneuraminate + hydrogenphosphate in the cytosol. N-acetylneuraminate synthase (EC 2.5.1.56, 4.1.3.19), encoded by WP_000262522.1 or SAG0044_RS117605. MetaNetX MNXR26433.
- N-acetylneuraminate → N-acetyl-D-mannosamine + Pyruvate in the cytosol. N-Acetylneuraminate lyase (EC 4.1.3.3), encoded by (SAG0044_RS113980 or WP_000654092.1) or (SAG0044_RS113980 or WP_000654092.1). Rhea 23299; KEGG R01811; MetaNetX MNXR95296.
- N-acetyl-D-mannosamine + ATP → N-acetyl-D-mannosamine 6-phosphate(2-) + ADP + proton in the cytosol. N-Acetyl-D-Mannosamine Kinase (EC 2.7.1.60), encoded by SAG0044_RS113975. Rhea 25256; KEGG R02705; MetaNetX MNXR95805.
- N-acetylneuraminate + CTP → CMP-N-acetyl-beta-neuraminate(2-) + Diphosphate in the cytosol. CMP Sialic Acid Synthase (EC 2.7.7.43), encoded by SAG0044_RS117620. MetaNetX MNXR68555.
- UDP-N-acetyl-alpha-D-glucosamine(2-) ⇌ UDP-N-acetyl-D-galactosamine(2-) in the cytosol. UDP-N-Acetylglucosamine 4-Epimerase (EC 5.1.3.7), encoded by WP_000279630.1 or SAG0044_RS114450. MetaNetX MNXR55978.
- Phosphoenolpyruvate + UDP-N-acetyl-alpha-D-glucosamine(2-) ⇌ hydrogenphosphate + UDP-N-acetyl-3-O-(1-carboxyvinyl)-D-glucosamine in the cytosol. UDP-N-acetylglucosamine 1-carboxyvinyltransferase (EC 2.5.1.7), encoded by WP_001226237.1 or WP_000357880.1 or SAG0044_RS116075 or SAG0044_RS115960. MetaNetX MNXR55980.